Fatty acid biosynthesis in Plasmodium falciparum 3D7
Subsystem of iPfal19, curated P. falciparum 3D7 (maureencarey/paradigm), a genome-scale metabolic model of Plasmodium falciparum 3D7. It holds 6 reactions and 2 genes.
The model file names no subsystems; reactions are grouped by the subsystem or pathway that their identifiers have in BiGG, VMH, KEGG or MetaCyc, so a group may be only a fragment of its pathway.

1. phospholipase A2 (PLA2PE_MYRS_MYRS_c)
   H2O + Phosphatidylethanolamine (ditetradecanoyl, n-C14:0) -> 1-Acyl-sn-glycero-3-phosphoethanolamine (n-C14:0) + H+ + Tetradecanoate (n-C14:0)  (cytosol)
   Genes: PATPL1 [PF3D7_0209100]

2. phospholipase A2 (PLA2PE_PALM_PALM_c)
   H2O + Phosphatidylethanolamine (dihexadecanoyl, n-C16:0) -> 1-Acyl-sn-glycero-3-phosphoethanolamine (n-C16:0) + H+ + Hexadecanoate (n-C16:0)  (cytosol)
   Genes: PATPL1 [PF3D7_0209100]

3. phospholipase A2 (PLA2PE_HDE_HDE_c)
   H2O + Phosphatidylethanolamine (dihexadec-9enoyl, n-C16:1) -> 1-Acyl-sn-glycero-3-phosphoethanolamine (n-C16:1) + H+ + Hexadecenoate (n-C16:1)  (cytosol)
   Genes: PATPL1 [PF3D7_0209100]

4. phospholipase A2 (PLA2PE_STC_STC_c)
   H2O + Phosphatidylethanolamine (dioctadecanoyl, n-C18:0) -> 1-Acyl-sn-glycero-3-phosphoethanolamine (n-C18:0) + H+ + Octadecanoate (n-C18:0)  (cytosol)
   Genes: PATPL1 [PF3D7_0209100]

5. stearoyl-CoA 9-desaturase (DESAT14), EC 1.14.19.1
   H+ + Nicotinamide adenine dinucleotide phosphate - reduced + O2 + Tetradecanoyl-CoA (n-C14:0CoA) -> 2 H2O + Nicotinamide adenine dinucleotide phosphate + Tetradecenoyl-CoA (n-C14:1CoA)  (cytosol)
   Genes: SCD [PF3D7_0511200]

6. stearoyl-CoA 9-desaturase (DESAT18_2)
   H+ + Nicotinamide adenine dinucleotide phosphate - reduced + O2 + Octadecenoyl-CoA (n-C18:1CoA) -> 2 H2O + Nicotinamide adenine dinucleotide phosphate + Octadecynoyl CoA n C182CoA  (cytosol)
   Genes: SCD [PF3D7_0511200]